Plant polysaccharide degradation in Lactobacillus vaginalis ATCC 49540
Subsystem of AGORA2 Lactobacillus vaginalis ATCC 49540, a genome-scale metabolic model of Lactobacillus vaginalis ATCC 49540, version 2.01. It holds 4 reactions and 1 gene.
Reactions are grouped by the subsystem they have in other AGORA2 strains.

1. a-galactosidase (melibiose) (GALS3), EC 3.2.1.22
   Water + Melibiose → D-Galactose + D-glucose  (cytoplasm)
   Genes: g.2018.peg.404
   MetaNetX MNXR93706

2. a-galactosidase (stachyose) (STYSGH), EC 3.2.1.22
   Water + Stachyose ⇌ D-Galactose + Raffinose  (cytoplasm)
   Genes: g.2018.peg.404
   MetaNetX MNXR35877

3. Raffinose galactohydrolase (RAFGH), EC 3.2.1.22
   Water + Raffinose → D-Galactose + Sucrose  (cytoplasm)
   Genes: g.2018.peg.404
   MetaNetX MNXR32322

4. sucrose hydrolyzing enzyme (SUCR), EC 3.2.1.26
   Water + Sucrose → D-Fructose + D-glucose  (cytoplasm)
   MetaNetX MNXR93687